One subsystem of Capnocytophaga_2 (cgj-tang/MAMBO_MCMC_run), a genome-scale metabolic model of an organism or community that the file does not name: 16 reactions and 20 genes.
The model file names no subsystems; reactions are grouped by the subsystem or pathway that their identifiers have in BiGG, VMH, KEGG or MetaCyc, so a group may be only a fragment of its pathway.

- NADP + L-Homoserine ⇌ NADPH + H+ + L-Aspartate4-semialdehyde in the cytosol_0. L-Homoserine:NADP+ oxidoreductase (EC 1.1.1.3), encoded by (kb|g.2244.peg.1415) or (kb|g.2244.peg.2268) or (kb|g.2244.peg.1558).
- NAD + L-Homoserine ⇌ NADH + H+ + L-Aspartate4-semialdehyde in the cytosol_0. L-Homoserine:NAD+ oxidoreductase (EC 1.1.1.3), encoded by (kb|g.2244.peg.1415) or (kb|g.2244.peg.2268) or (kb|g.2244.peg.1558).
- NAD + 3-Phosphoglycerate ⇌ NADH + H+ + 3-Phosphonooxypyruvate in the cytosol_0. 3-Phospho-D-glycerate:NAD+ 2-oxidoreductase (EC 1.1.1.95), encoded by (kb|g.2244.peg.257) or (kb|g.2244.peg.1427) or (kb|g.2244.peg.2082).
- 2-Oxoglutarate + phosphoserine ⇌ L-Glutamate + 3-Phosphonooxypyruvate in the cytosol_0. 3-Phosphoserine:2-oxoglutarate aminotransferase (EC 2.6.1.52), encoded by kb|g.2244.peg.408.
- H2O + Cystathionine → NH3 + L-Cysteine + 2-Oxobutyrate in the cytosol_0. L-Cystathionine Lysteine-lyase (deaminating) (EC 4.4.1.1), encoded by kb|g.2244.peg.1605.
- L-Threonine ⇌ NH3 + 2-Oxobutyrate in the cytosol_0. L-threonine ammonia-lyase (EC 4.3.1.19), encoded by kb|g.2244.peg.1662.
- ATP + L-Homoserine ⇌ ADP + O-Phospho-L-homoserine in the cytosol_0. ATP:L-homoserine O-phosphotransferase (EC 2.7.1.39), encoded by kb|g.2244.peg.1095.
- H2O + O-Phospho-L-homoserine → Phosphate + H+ + L-Threonine in the cytosol_0. O-Phospho-L-homoserine phospho-lyase (adding water) (EC 4.2.3.1, 4.2.99.2), encoded by kb|g.2244.peg.1873.
- Acetyl-CoA + Glycine ⇌ CoA + L-2-Amino-acetoacetate in the cytosol_0. Succinyl-CoA:glycine C-succinyl-transferase(decarboxylating) (EC 2.3.1.29), encoded by kb|g.2244.peg.1454.
- ATP + L-Aspartate + H+ ⇌ ADP + 4-Phospho-L-aspartate in the cytosol_0. ATP:L-aspartate 4-phosphotransferase (EC 2.7.2.4), encoded by (kb|g.2244.peg.337) or (kb|g.2244.peg.1415) or (kb|g.2244.peg.2268) or (kb|g.2244.peg.1558).
- NADPH + 4-Phospho-L-aspartate → NADP + Phosphate + L-Aspartate4-semialdehyde in the cytosol_0. L-Aspartate-4-semialdehyde:NADP+ oxidoreductase (phosphorylating) (EC 1.2.1.11), encoded by kb|g.2244.peg.1990.
- L-Serine + Indoleglycerol phosphate → H2O + L-Tryptophan + Glyceraldehyde3-phosphate in the cytosol_0. L-Serine hydro-lyase (adding indoleglycerol-phosphate) (EC 4.2.1.20), encoded by (kb|g.2244.peg.1444) and (kb|g.2244.peg.1325).
- H2O + Glycine + 5-10-Methylenetetrahydrofolate ⇌ L-Serine + Tetrahydrofolate in the cytosol_0. 5,10-Methylenetetrahydrofolate:glycine hydroxymethyltransferase (EC 2.1.2.1), encoded by kb|g.2244.peg.1286.
- L-Serine ⇌ NH3 + Pyruvate in the cytosol_0. L-serine ammonia-lyase (EC 4.2.1.13, 4.3.1.17, 4.3.1.19), encoded by kb|g.2244.peg.689.
- Tetrahydrofolate + S-Aminomethyldihydrolipoylprotein → NH3 + 5-10-Methylenetetrahydrofolate + Dihydrolipolprotein in the cytosol_0. S-aminomethyldihydrolipoylprotein:(6S)-tetrahydrofolate (EC 2.1.2.10), encoded by (kb|g.2244.peg.555) and unknown gene.
- NAD + Dihydrolipolprotein ⇌ NADH + H+ + Lipoylprotein in the cytosol_0. dihydrolipoylprotein:NAD+ oxidoreductase (EC 1.8.1.4), encoded by (kb|g.2244.peg.391) or ((kb|g.2244.peg.555) and unknown genes or ((kb|g.2244.peg.555) and unknown gene).

Genes: kb|g.2244.peg.1415, kb|g.2244.peg.2268, kb|g.2244.peg.1558, kb|g.2244.peg.257, kb|g.2244.peg.1427, kb|g.2244.peg.2082, kb|g.2244.peg.1662, kb|g.2244.peg.1873, kb|g.2244.peg.1444, kb|g.2244.peg.1325, kb|g.2244.peg.1605, kb|g.2244.peg.408, kb|g.2244.peg.1095, kb|g.2244.peg.1286, kb|g.2244.peg.689, kb|g.2244.peg.1454, kb|g.2244.peg.337, kb|g.2244.peg.555, kb|g.2244.peg.1990, kb|g.2244.peg.391

Subsystem: Glycine, serine and threonine metabolism